Folate biosynthesis in Corynebacterium sp. HMSC04H06
Subsystem of 1581050.0 (lanl/friendlyNets), a genome-scale metabolic model of Corynebacterium sp. HMSC04H06. It holds 13 reactions and 9 genes.
The model file names no subsystems; reactions are grouped by the subsystem or pathway that their identifiers have in BiGG, VMH, KEGG or MetaCyc, so a group may be only a fragment of its pathway.

- H2O + GTP => Formamidopyrimidine nucleoside triphosphate in the cytosol. GTP 8,9-hydrolase (EC 3.5.4.16), encoded by WP_070768672.1.
- Formamidopyrimidine nucleoside triphosphate + H2O <=> 2,5-Diaminopyrimidine nucleoside triphosphate + Formate + H+ in the cytosol. formamidopyrimidine nucleoside triphosphate amidohydrolase (EC 3.5.4.16), encoded by WP_070768672.1.
- 2,5-Diaminopyrimidine nucleoside triphosphate <=> 2,5-Diamino-6-(5'-triphosphoryl-3',4'-trihydroxy-2'-oxopentyl)- amino-4-oxopyrimidine in the cytosol. 2,5-Diaminopyrimidine nucleoside triphosphate mutase (EC 3.5.4.16), encoded by WP_070768672.1.
- 2,5-Diamino-6-(5'-triphosphoryl-3',4'-trihydroxy-2'-oxopentyl)- amino-4-oxopyrimidine => 7,8-Dihydroneopterin 3'-triphosphate + H2O in the cytosol. 2-Amino-4-hydroxy-6-(erythro-1,2,3-trihydroxypropyl) dihydropteridine triphosphate hydrolase (EC 3.5.4.16), encoded by WP_070768672.1 or WP_070767725.1.
- 3 H2O + 7,8-Dihydroneopterin 3'-triphosphate => 3 Phosphate + 3 H+ + Dihydroneopterin in the cytosol. 2-Amino-4-hydroxy-6-(erythro-1,2,3-trihydroxypropyl) dihydropteridine triphosphate phosphohydrolase (alkaline optimum) (EC 3.1.3.1), encoded by WP_083319154.1 or WP_070768769.1.
- Dihydroneopterin <=> Glycolaldehyde + 6-hydroxymethyl dihydropterin in the cytosol. 2-amino-4-hydroxy-6-(D-erythro-1,2,3-trihydroxypropyl)-7,8-dihydropteridine glycolaldehyde-lyase (EC 4.1.2.25), encoded by WP_070768670.1.
- ATP + 6-hydroxymethyl dihydropterin => AMP + H+ + 2-Amino-4-hydroxy-6-hydroxymethyl-7-8-dihydropteridinediphosphate in the cytosol. ATP:2-amino-4-hydroxy-6-hydroxymethyl-7,8-dihydropteridine 6'-pyrophosphotransferase (EC 2.7.6.3), encoded by WP_070768669.1.
- ABEE + 2-Amino-4-hydroxy-6-hydroxymethyl-7-8-dihydropteridinediphosphate => PPi + H+ + Dihydropteroate in the cytosol. 2-amino-4-hydroxy-6-hydroxymethyl-7,8-dihydropteridine-diphosphate:4-aminobenzoate 2-amino-4-hydroxydihydropteridine-6-methenyltransferase (EC 2.5.1.15), encoded by WP_070768669.1 or WP_070768671.1.
- ABEE + 6-hydroxymethyl dihydropterin <=> H2O + Dihydropteroate in the cytosol. 2-amino-4-hydroxy-6-hydroxymethyl-7,8-dihydropteridine:4-aminobenzoate 2-amino-4-hydroxydihydropteridine-6-methenyltransferase (EC 2.5.1.15), encoded by WP_070768669.1 or WP_070768671.1.
- ATP + L-Glutamate + Dihydropteroate => ADP + Phosphate + H+ + Dihydrofolate in the cytosol. 7,8-dihydropteroate:L-glutamate ligase (ADP-forming) (EC 6.3.2.12, 6.3.2.17), encoded by WP_246819266.1 and WP_246819266.1.
- L-Glutamine + Chorismate => L-Glutamate + ADC in the cytosol. chorismate:L-glutamine aminotransferase (EC 2.6.1.85), no gene assigned.
- ATP + L-Glutamate + Tetrahydrofolate => THF-L-glutamate + ADP + Phosphate + H+ in the cytosol. Tetrahydrofolate:L-glutamate gamma-ligase (ADP-forming) (EC 6.3.2.17), encoded by WP_246819266.1.
- ADC => Pyruvate + H+ + ABEE in the cytosol. 4-amino-4-deoxychorismate pyruvate-lyase (EC 4.1.3.38), encoded by WP_083319149.1.

Genes: WP_070768669.1, WP_070768671.1, WP_070768670.1, WP_070768672.1, WP_070767725.1, WP_083319154.1, WP_070768769.1, WP_083319149.1, WP_246819266.1